A KEGG organism pathway
Organism: Pseudonocardia sp. HH130630-07 (Prokaryotes > Bacteria > Actinomycetota > Pseudonocardia)
Derived from the reference map by orthology, which does not show that the pathway is active here.
Only part of this genome's gene assignments is listed here.

Reactions
- Malonyl-CoA + Malonamoyl-[acyl-carrier protein] => 18-Carbamoyl-3,5,7,9,11,13,15,17-octaoxooctadecanoyl-[acp]. Malonamoyl-[acyl-carrier protein] + 8 Malonyl-CoA <=> 18-Carbamoyl-3,5,7,9,11,13,15,17-octaoxooctadecanoyl-[acp] + 8 CO2 + 8 CoA (R11516, EC 2.3.1.260). Catalysed by minimal PKS ketosynthase (KS/KS alpha): AFB00_31125; minimal PKS chain-length factor (CLF/KS beta): AFB00_31130; minimal PKS acyl carrier protein: AFB00_31135.

The pathway described above: Tetracycline biosynthesis - Pseudonocardia sp. HH130630-07
KEGG pathway phh00253
Class: Metabolism > Metabolism of terpenoids and polyketides
